Transport in Modestobacter italicus
Subsystem of KBase model GCF_000306785.1, a genome-scale metabolic model of Modestobacter italicus. It holds 56 reactions and 87 genes.
The model file names no subsystems; reactions are grouped by the subsystem or pathway that their identifiers have in BiGG, VMH, KEGG or MetaCyc, so a group may be only a fragment of its pathway.

- H2O [cytosol] + ATP [cytosol] + Pb [cytosol] → ADP [cytosol] + Phosphate [cytosol] + H+ [cytosol] + Pb [extracellular space]. Lead (Pb+2) ABC transporter, encoded by MODMU_RS05780 and MODMU_RS07880 and MODMU_RS07945 and MODMU_RS06805 and MODMU_RS07810.
- H2O [cytosol] + ATP [cytosol] + L-alanylglycine [extracellular space] → ADP [cytosol] + Phosphate [cytosol] + H+ [cytosol] + L-alanylglycine [cytosol]. oligopeptide-transporting ATPase (EC 3.6.3.23, 3.A.1.5.-), encoded by (MODMU_RS19040 and MODMU_RS19835 and MODMU_RS05460 and MODMU_RS13990 and MODMU_RS14250 and MODMU_RS13180 and MODMU_RS13275) or (MODMU_RS02720 and MODMU_RS05450) or (MODMU_RS19045 and MODMU_RS14245 and MODMU_RS10530 and MODMU_RS19830 and MODMU_RS13280 and MODMU_RS13185) or (MODMU_RS13290 and MODMU_RS10520 and MODMU_RS13195 and MODMU_RS14010 and MODMU_RS14235) or (MODMU_RS19060 and MODMU_RS17310 and MODMU_RS05440).
- H2O [cytosol] + ATP [cytosol] + ala-L-Thr-L [extracellular space] → ADP [cytosol] + Phosphate [cytosol] + H+ [cytosol] + ala-L-Thr-L [cytosol]. Dipeptide transport via ABC system (ala-thr) (EC 3.A.1.5.-), encoded by (MODMU_RS19040 and MODMU_RS19835 and MODMU_RS05460 and MODMU_RS13990 and MODMU_RS14250 and MODMU_RS13180 and MODMU_RS13275) or (MODMU_RS02720 and MODMU_RS05450) or (MODMU_RS19045 and MODMU_RS14245 and MODMU_RS10530 and MODMU_RS19830 and MODMU_RS13280 and MODMU_RS13185) or (MODMU_RS13290 and MODMU_RS10520 and MODMU_RS13195 and MODMU_RS14010 and MODMU_RS14235) or (MODMU_RS19060 and MODMU_RS17310 and MODMU_RS05440).
- PPi [cytosol] + H+ [cytosol] → PPi [extracellular space] + H+ [extracellular space]. phosphate ABC transporter permease protein, encoded by MODMU_RS11695 and MODMU_RS06170.
- H2O [cytosol] + ATP [cytosol] + ala-L-glu-L [extracellular space] → ADP [cytosol] + Phosphate [cytosol] + H+ [cytosol] + ala-L-glu-L [cytosol]. Dipeptide transport via ABC system (ala-glu) (EC 3.A.1.5.-), encoded by (MODMU_RS19040 and MODMU_RS19835 and MODMU_RS05460 and MODMU_RS13990 and MODMU_RS14250 and MODMU_RS13180 and MODMU_RS13275) or (MODMU_RS02720 and MODMU_RS05450) or (MODMU_RS19045 and MODMU_RS14245 and MODMU_RS10530 and MODMU_RS19830 and MODMU_RS13280 and MODMU_RS13185) or (MODMU_RS13290 and MODMU_RS10520 and MODMU_RS13195 and MODMU_RS14010 and MODMU_RS14235) or (MODMU_RS19060 and MODMU_RS17310 and MODMU_RS05440).
- Phosphoenolpyruvate [cytosol] + Salicin [extracellular space] ⇌ Pyruvate [cytosol] + Salicin-6P [cytosol]. salicin transport via PEP:Pyr PTS, encoded by MODMU_RS14460 and MODMU_RS24790.
- H2O [cytosol] + ATP [cytosol] + Cys-Gly [extracellular space] → ADP [cytosol] + Phosphate [cytosol] + H+ [cytosol] + Cys-Gly [cytosol]. oligopeptide-transporting ATPase (EC 3.6.3.23, 3.A.1.5.-), encoded by (MODMU_RS19040 and MODMU_RS19835 and MODMU_RS05460 and MODMU_RS13990 and MODMU_RS14250 and MODMU_RS13180 and MODMU_RS13275) or (MODMU_RS02720 and MODMU_RS05450) or (MODMU_RS19045 and MODMU_RS14245 and MODMU_RS10530 and MODMU_RS19830 and MODMU_RS13280 and MODMU_RS13185) or (MODMU_RS13290 and MODMU_RS10520 and MODMU_RS13195 and MODMU_RS14010 and MODMU_RS14235) or (MODMU_RS05440 and MODMU_RS17310 and MODMU_RS19060).
- NH3 [extracellular space] ⇌ NH3 [cytosol]. Ammonia transport via diffusion, encoded by MODMU_RS20900.
- H2O [cytosol] + ATP [cytosol] + Ni2+ [extracellular space] → ADP [cytosol] + Phosphate [cytosol] + H+ [cytosol] + Ni2+ [cytosol]. nickel transport via ABC system (EC 3.6.3.24, 7.2.2.i), encoded by MODMU_RS20905.
- H2O [cytosol] + ATP [cytosol] + Gly-Met [extracellular space] → ADP [cytosol] + Phosphate [cytosol] + H+ [cytosol] + Gly-Met [cytosol]. oligopeptide-transporting ATPase (EC 3.6.3.23, 3.A.1.5.-), encoded by (MODMU_RS19040 and MODMU_RS19835 and MODMU_RS05460 and MODMU_RS13990 and MODMU_RS14250 and MODMU_RS13180 and MODMU_RS13275) or (MODMU_RS02720 and MODMU_RS05450) or (MODMU_RS19045 and MODMU_RS14245 and MODMU_RS10530 and MODMU_RS19830 and MODMU_RS13280 and MODMU_RS13185) or (MODMU_RS13290 and MODMU_RS10520 and MODMU_RS13195 and MODMU_RS14010 and MODMU_RS14235) or (MODMU_RS05440 and MODMU_RS17310 and MODMU_RS19060).
- 0.5 O2 [cytosol] + 2.5 H+ [cytosol] + Ubiquinol-8 [cytosol] → H2O [cytosol] + 2.5 H+ [extracellular space] + Ubiquinone-8 [cytosol]. cytochrome oxidase bo3 (ubiquinol-8: 2.5 protons), encoded by (MODMU_RS18850 and MODMU_RS18845) or MODMU_RS05325 or (MODMU_RS16860 and MODMU_RS16865) or (MODMU_RS08940 and MODMU_RS18855).
- H2O [cytosol] + ATP [cytosol] + ala-L-asp-L [extracellular space] → ADP [cytosol] + Phosphate [cytosol] + H+ [cytosol] + ala-L-asp-L [cytosol]. oligopeptide-transporting ATPase (EC 3.6.3.23, 3.A.1.5.-), encoded by (MODMU_RS19040 and MODMU_RS19835 and MODMU_RS05460 and MODMU_RS13990 and MODMU_RS14250 and MODMU_RS13180 and MODMU_RS13275) or (MODMU_RS02720 and MODMU_RS05450) or (MODMU_RS19045 and MODMU_RS14245 and MODMU_RS10530 and MODMU_RS19830 and MODMU_RS13280 and MODMU_RS13185) or (MODMU_RS13290 and MODMU_RS10520 and MODMU_RS13195 and MODMU_RS14010 and MODMU_RS14235) or (MODMU_RS19060 and MODMU_RS17310 and MODMU_RS05440).
- H2O [cytosol] + ATP [cytosol] + Gly-Phe [extracellular space] → ADP [cytosol] + Phosphate [cytosol] + H+ [cytosol] + Gly-Phe [cytosol]. Gly-Phe ABC transporters (EC 3.A.1.5.-), encoded by (MODMU_RS19040 and MODMU_RS19835 and MODMU_RS05460 and MODMU_RS13990 and MODMU_RS14250 and MODMU_RS13180 and MODMU_RS13275) or (MODMU_RS02720 and MODMU_RS05450) or (MODMU_RS19045 and MODMU_RS14245 and MODMU_RS10530 and MODMU_RS19830 and MODMU_RS13280 and MODMU_RS13185) or (MODMU_RS13290 and MODMU_RS10520 and MODMU_RS13195 and MODMU_RS14010 and MODMU_RS14235) or (MODMU_RS05440 and MODMU_RS17310 and MODMU_RS19060).
- H2O [cytosol] + ATP [cytosol] + Butyro-betaine [extracellular space] → ADP [cytosol] + Phosphate [cytosol] + H+ [cytosol] + Butyro-betaine [cytosol]. Butyro-betaine ABC transport, encoded by MODMU_RS13040 and MODMU_RS13050.
- H2O [cytosol] + ATP [cytosol] + Gly-Cys [extracellular space] → ADP [cytosol] + Phosphate [cytosol] + H+ [cytosol] + Gly-Cys [cytosol]. Gly-Cys ABC transporters (EC 3.A.1.5.-), encoded by (MODMU_RS19040 and MODMU_RS19835 and MODMU_RS05460 and MODMU_RS13990 and MODMU_RS14250 and MODMU_RS13180 and MODMU_RS13275) or (MODMU_RS02720 and MODMU_RS05450) or (MODMU_RS19045 and MODMU_RS14245 and MODMU_RS10530 and MODMU_RS19830 and MODMU_RS13280 and MODMU_RS13185) or (MODMU_RS13290 and MODMU_RS10520 and MODMU_RS13195 and MODMU_RS14010 and MODMU_RS14235) or (MODMU_RS05440 and MODMU_RS17310 and MODMU_RS19060).
- H2O [cytosol] + ATP [cytosol] + Gly-Gln [extracellular space] → ADP [cytosol] + Phosphate [cytosol] + H+ [cytosol] + Gly-Gln [cytosol]. oligopeptide-transporting ATPase (EC 3.6.3.23, 3.A.1.5.-), encoded by (MODMU_RS19040 and MODMU_RS19835 and MODMU_RS05460 and MODMU_RS13990 and MODMU_RS14250 and MODMU_RS13180 and MODMU_RS13275) or (MODMU_RS02720 and MODMU_RS05450) or (MODMU_RS19045 and MODMU_RS14245 and MODMU_RS10530 and MODMU_RS19830 and MODMU_RS13280 and MODMU_RS13185) or (MODMU_RS13290 and MODMU_RS10520 and MODMU_RS13195 and MODMU_RS14010 and MODMU_RS14235) or (MODMU_RS19060 and MODMU_RS17310 and MODMU_RS05440).
- H+ [extracellular space] + Allantoin [extracellular space] ⇌ H+ [cytosol] + Allantoin [cytosol]. allantoin transport in via proton symport, encoded by MODMU_RS14685 and MODMU_RS17660 and MODMU_RS25495.
- H+ [extracellular space] + Cytosine [extracellular space] ⇌ H+ [cytosol] + Cytosine [cytosol]. cytosine transport in via proton symport, encoded by MODMU_RS25495 and MODMU_RS17660 and MODMU_RS14685.
- H+ [extracellular space] + Thiamin [extracellular space] ⇌ H+ [cytosol] + Thiamin [cytosol]. Thiamine transporter, encoded by MODMU_RS25495 and MODMU_RS17660 and MODMU_RS14685.
- H2O [cytosol] + ATP [cytosol] + Thyminose [extracellular space] → ADP [cytosol] + Phosphate [cytosol] + H+ [cytosol] + Thyminose [cytosol]. monosaccharide-transporting ATPase (EC 3.6.3.17), encoded by MODMU_RS07040 and MODMU_RS19605 and MODMU_RS25940 and MODMU_RS07045 and MODMU_RS13945 and MODMU_RS25935 and MODMU_RS04370 and MODMU_RS22780 and MODMU_RS04355 and MODMU_RS04365 and MODMU_RS19600 and MODMU_RS10910 and MODMU_RS04360 and MODMU_RS13955.
- Arsenate [cytosol] → Arsenate [extracellular space]. Arsenate transporter, encoded by MODMU_RS08990.
- Phosphate [cytosol] + H+ [cytosol] → Phosphate [extracellular space] + H+ [extracellular space]. Inorganic phosphate transporter (EC 2.A.20.-.-), encoded by MODMU_RS11695 and MODMU_RS06170.
- Zn2+ [cytosol] + H+ [extracellular space] + K+ [extracellular space] ⇌ Zn2+ [extracellular space] + H+ [cytosol] + K+ [cytosol]. ZN2t4, encoded by MODMU_RS07900 and MODMU_RS24620 and MODMU_RS09330.
- H2O [cytosol] + ATP [cytosol] + Gly-Tyr [extracellular space] → ADP [cytosol] + Phosphate [cytosol] + H+ [cytosol] + Gly-Tyr [cytosol]. Gly-Try ABC transporters (EC 3.A.1.5.-), encoded by (MODMU_RS19040 and MODMU_RS19835 and MODMU_RS05460 and MODMU_RS13990 and MODMU_RS14250 and MODMU_RS13180 and MODMU_RS13275) or (MODMU_RS02720 and MODMU_RS05450) or (MODMU_RS19045 and MODMU_RS14245 and MODMU_RS10530 and MODMU_RS19830 and MODMU_RS13280 and MODMU_RS13185) or (MODMU_RS13290 and MODMU_RS10520 and MODMU_RS13195 and MODMU_RS14010 and MODMU_RS14235) or (MODMU_RS19060 and MODMU_RS17310 and MODMU_RS05440).
- H+ [cytosol] + Na+ [extracellular space] ⇌ H+ [extracellular space] + Na+ [cytosol]. Proton sodium antiport, encoded by MODMU_RS23875 or (MODMU_RS03730 and MODMU_RS13020 and MODMU_RS25370 and MODMU_RS10425) or (MODMU_RS03730 and MODMU_RS25370 and MODMU_RS13020 and MODMU_RS10425).
- Co2+ [cytosol] ⇌ Co2+ [extracellular space]. cobalt transport in/out via permease (no H+), encoded by MODMU_RS06015.
- H2O [cytosol] + ATP [cytosol] + ARSENOBETAINE [extracellular space] → ADP [cytosol] + Phosphate [cytosol] + H+ [cytosol] + ARSENOBETAINE [cytosol]. arsenobetaine transport in via ABC system, encoded by MODMU_RS13040 and MODMU_RS13050.
- H2O [cytosol] + ATP [cytosol] + Ala-Leu [extracellular space] → ADP [cytosol] + Phosphate [cytosol] + H+ [cytosol] + Ala-Leu [cytosol]. oligopeptide-transporting ATPase (EC 3.6.3.23, 3.A.1.5.-), encoded by (MODMU_RS19040 and MODMU_RS19835 and MODMU_RS05460 and MODMU_RS13990 and MODMU_RS14250 and MODMU_RS13180 and MODMU_RS13275) or (MODMU_RS02720 and MODMU_RS05450) or (MODMU_RS19045 and MODMU_RS14245 and MODMU_RS10530 and MODMU_RS19830 and MODMU_RS13280 and MODMU_RS13185) or (MODMU_RS13290 and MODMU_RS10520 and MODMU_RS13195 and MODMU_RS14010 and MODMU_RS14235) or (MODMU_RS19060 and MODMU_RS17310 and MODMU_RS05440).
- H+ [extracellular space] + K+ [extracellular space] + Cd2+ [cytosol] ⇌ H+ [cytosol] + K+ [cytosol] + Cd2+ [extracellular space]. cadminum transport out via antiport, encoded by MODMU_RS07900 and MODMU_RS24620 and MODMU_RS09330.
- H+ [extracellular space] + Aminoethanol [extracellular space] ⇌ H+ [cytosol] + Aminoethanol [cytosol]. ethanolamine transport in/out via proton symport (EC 2.A.3.5.-), encoded by MODMU_RS18900.
- H2O [cytosol] + ATP [cytosol] + gly-asp-L [extracellular space] → ADP [cytosol] + Phosphate [cytosol] + H+ [cytosol] + gly-asp-L [cytosol]. oligopeptide-transporting ATPase (EC 3.6.3.23), encoded by (MODMU_RS19040 and MODMU_RS19835 and MODMU_RS05460 and MODMU_RS13990 and MODMU_RS14250 and MODMU_RS13180 and MODMU_RS13275) or (MODMU_RS02720 and MODMU_RS05450) or (MODMU_RS19045 and MODMU_RS14245 and MODMU_RS10530 and MODMU_RS19830 and MODMU_RS13280 and MODMU_RS13185) or (MODMU_RS13290 and MODMU_RS10520 and MODMU_RS13195 and MODMU_RS14010 and MODMU_RS14235) or (MODMU_RS19060 and MODMU_RS17310 and MODMU_RS05440).
- H+ [extracellular space] + Nitrate [extracellular space] ⇌ H+ [cytosol] + Nitrate [cytosol]. nitrate transport in via proton symport, encoded by MODMU_RS15405.
- H+ [extracellular space] + HYXN [extracellular space] ⇌ H+ [cytosol] + HYXN [cytosol]. Hypoxanthine ion-coupled transport, encoded by MODMU_RS04045.
- H2O [cytosol] + ATP [cytosol] + gly-pro-L [extracellular space] → ADP [cytosol] + Phosphate [cytosol] + H+ [cytosol] + gly-pro-L [cytosol]. Dipeptide transport via ABC system (gly-pro-L) (EC 3.A.1.5.-), encoded by (MODMU_RS19040 and MODMU_RS19835 and MODMU_RS05460 and MODMU_RS13990 and MODMU_RS14250 and MODMU_RS13180 and MODMU_RS13275) or (MODMU_RS02720 and MODMU_RS05450) or (MODMU_RS19045 and MODMU_RS14245 and MODMU_RS10530 and MODMU_RS19830 and MODMU_RS13280 and MODMU_RS13185) or (MODMU_RS13290 and MODMU_RS10520 and MODMU_RS13195 and MODMU_RS14010 and MODMU_RS14235) or (MODMU_RS19060 and MODMU_RS17310 and MODMU_RS05440).
- Sulfate [extracellular space] + H+ [extracellular space] ⇌ Sulfate [cytosol] + H+ [cytosol]. sulfate transport in via proton symport (EC 2.A.53.-.-), encoded by MODMU_RS14430 and MODMU_RS07355 and MODMU_RS14445 and MODMU_RS16355 and MODMU_RS07340 and MODMU_RS18670.
- 0.5 O2 [cytosol] + 6 H+ [cytosol] + 2 Cytochrome c2+ [cytosol] ⇌ H2O [cytosol] + 4 H+ [extracellular space] + 2 Cytochrome c3+ [cytosol]. cytochrome-c oxidase (H+/e- = 2) (EC 1.9.3.1), encoded by MODMU_RS16880 and MODMU_RS06655 and MODMU_RS11140 and MODMU_RS16850.
- H2O [cytosol] + ATP [cytosol] + D-Ribose [cytosol] → ADP [cytosol] + Phosphate [cytosol] + H+ [cytosol] + D-Ribose [extracellular space]. D-ribose transport out via ABC system (EC 3.A.1.2.-), encoded by MODMU_RS07040 and MODMU_RS19605 and MODMU_RS25940 and MODMU_RS07045 and MODMU_RS13945 and MODMU_RS25935 and MODMU_RS04370 and MODMU_RS22780 and MODMU_RS04355 and MODMU_RS04365 and MODMU_RS19600 and MODMU_RS10910 and MODMU_RS04360 and MODMU_RS13955.
- H2O [cytosol] + ATP [cytosol] + Gly-Leu [extracellular space] → ADP [cytosol] + Phosphate [cytosol] + H+ [cytosol] + Gly-Leu [cytosol]. Gly-Leu ABC transporters (EC 3.A.1.5.-), encoded by (MODMU_RS19040 and MODMU_RS19835 and MODMU_RS05460 and MODMU_RS13990 and MODMU_RS14250 and MODMU_RS13180 and MODMU_RS13275) or (MODMU_RS02720 and MODMU_RS05450) or (MODMU_RS19045 and MODMU_RS14245 and MODMU_RS10530 and MODMU_RS19830 and MODMU_RS13280 and MODMU_RS13185) or (MODMU_RS13290 and MODMU_RS10520 and MODMU_RS13195 and MODMU_RS14010 and MODMU_RS14235) or (MODMU_RS19060 and MODMU_RS17310 and MODMU_RS05440).
- H2O [cytosol] + ATP [cytosol] + BIOT [extracellular space] → ADP [cytosol] + Phosphate [cytosol] + H+ [cytosol] + BIOT [cytosol]. Biotin ABC transporter, encoded by MODMU_RS07425.
- O2 [extracellular space] ⇌ O2 [cytosol]. O2 transport via diffusion, no gene assigned.
- H+ [extracellular space] + Choline [extracellular space] ⇌ H+ [cytosol] + Choline [cytosol]. choline transport via proton symport, encoded by MODMU_RS13905.
- H2O [cytosol] + ATP [cytosol] + gly-glu-L [extracellular space] → ADP [cytosol] + Phosphate [cytosol] + H+ [cytosol] + gly-glu-L [cytosol]. Dipeptide transport via ABC system (gly-glu), encoded by (MODMU_RS19040 and MODMU_RS19835 and MODMU_RS05460 and MODMU_RS13990 and MODMU_RS14250 and MODMU_RS13180 and MODMU_RS13275) or (MODMU_RS02720 and MODMU_RS05450) or (MODMU_RS19045 and MODMU_RS14245 and MODMU_RS10530 and MODMU_RS19830 and MODMU_RS13280 and MODMU_RS13185) or (MODMU_RS13290 and MODMU_RS10520 and MODMU_RS13195 and MODMU_RS14010 and MODMU_RS14235) or (MODMU_RS19060 and MODMU_RS17310 and MODMU_RS05440).
- H2O [cytosol] + ATP [cytosol] + Ala-Gln [extracellular space] → ADP [cytosol] + Phosphate [cytosol] + H+ [cytosol] + Ala-Gln [cytosol]. oligopeptide-transporting ATPase (EC 3.6.3.23, 3.A.1.5.-), encoded by (MODMU_RS19040 and MODMU_RS19835 and MODMU_RS05460 and MODMU_RS13990 and MODMU_RS14250 and MODMU_RS13180 and MODMU_RS13275) or (MODMU_RS02720 and MODMU_RS05450) or (MODMU_RS19045 and MODMU_RS14245 and MODMU_RS10530 and MODMU_RS19830 and MODMU_RS13280 and MODMU_RS13185) or (MODMU_RS13290 and MODMU_RS10520 and MODMU_RS13195 and MODMU_RS14010 and MODMU_RS14235) or (MODMU_RS19060 and MODMU_RS17310 and MODMU_RS05440).
- H+ [extracellular space] + Uracil [extracellular space] ⇌ H+ [cytosol] + Uracil [cytosol]. Uracil permease (EC 2.A.40.-.-), encoded by (MODMU_RS25495 and MODMU_RS17660 and MODMU_RS14685) or MODMU_RS15675.
- H2O [cytosol] + ATP [cytosol] + met-L-ala-L [extracellular space] → ADP [cytosol] + Phosphate [cytosol] + H+ [cytosol] + met-L-ala-L [cytosol]. Dipeptide transport via ABC system (met-ala) (EC 3.A.1.5.-), encoded by (MODMU_RS19040 and MODMU_RS19835 and MODMU_RS05460 and MODMU_RS13990 and MODMU_RS14250 and MODMU_RS13180 and MODMU_RS13275) or (MODMU_RS02720 and MODMU_RS05450) or (MODMU_RS19045 and MODMU_RS14245 and MODMU_RS10530 and MODMU_RS19830 and MODMU_RS13280 and MODMU_RS13185) or (MODMU_RS13290 and MODMU_RS10520 and MODMU_RS13195 and MODMU_RS14010 and MODMU_RS14235) or (MODMU_RS05440 and MODMU_RS17310 and MODMU_RS19060).
- H2O [cytosol] + ATP [cytosol] + gly-asn-L [extracellular space] → ADP [cytosol] + Phosphate [cytosol] + H+ [cytosol] + gly-asn-L [cytosol]. Dipeptide transport via ABC system (gly-asn) (EC 3.A.1.5.-), encoded by (MODMU_RS19040 and MODMU_RS19835 and MODMU_RS05460 and MODMU_RS13990 and MODMU_RS14250 and MODMU_RS13180 and MODMU_RS13275) or (MODMU_RS02720 and MODMU_RS05450) or (MODMU_RS19045 and MODMU_RS14245 and MODMU_RS10530 and MODMU_RS19830 and MODMU_RS13280 and MODMU_RS13185) or (MODMU_RS13290 and MODMU_RS10520 and MODMU_RS13195 and MODMU_RS14010 and MODMU_RS14235) or (MODMU_RS19060 and MODMU_RS17310 and MODMU_RS05440).
- H2O [cytosol] + ATP [cytosol] + Ala-His [extracellular space] → ADP [cytosol] + Phosphate [cytosol] + H+ [cytosol] + Ala-His [cytosol]. oligopeptide-transporting ATPase (EC 3.6.3.23, 3.A.1.5.-), encoded by (MODMU_RS19040 and MODMU_RS19835 and MODMU_RS05460 and MODMU_RS13990 and MODMU_RS14250 and MODMU_RS13180 and MODMU_RS13275) or (MODMU_RS02720 and MODMU_RS05450) or (MODMU_RS19045 and MODMU_RS14245 and MODMU_RS10530 and MODMU_RS19830 and MODMU_RS13280 and MODMU_RS13185) or (MODMU_RS13290 and MODMU_RS10520 and MODMU_RS13195 and MODMU_RS14010 and MODMU_RS14235) or (MODMU_RS19060 and MODMU_RS17310 and MODMU_RS05440).
- CO2 [extracellular space] ⇌ CO2 [cytosol]. CO2 transporter via diffusion, no gene assigned.
- Cl- [extracellular space] → Cl- [cytosol]. chlorideion transport out via diffusion, no gene assigned.
- 4-Hydroxy-benzylalcohol [cytosol] → 4-Hydroxy-benzylalcohol [extracellular space]. transport of 4-hydroxybenzyl alcohol [extraorganism-cytosol](passive), no gene assigned.
- H2O [cytosol] + ATP [cytosol] + Cu2+ [extracellular space] → ADP [cytosol] + Phosphate [cytosol] + Cu2+ [cytosol] + H+ [cytosol]. Copper transport via ABC system, encoded by MODMU_RS05780 and MODMU_RS07880 and MODMU_RS07945 and MODMU_RS06805 and MODMU_RS07810.
- H2O [cytosol] + ATP [cytosol] + Cu2+ [cytosol] → ADP [cytosol] + Phosphate [cytosol] + Cu2+ [extracellular space] + H+ [cytosol]. Copper-transporting ATPase (EC 3.6.3.-, 3.6.3.4, 3.A.3.-.-), encoded by MODMU_RS05780 and MODMU_RS07880 and MODMU_RS07945 and MODMU_RS06805 and MODMU_RS07810.
- H2O [cytosol] + ATP [cytosol] + Mg [extracellular space] → ADP [cytosol] + Phosphate [cytosol] + H+ [cytosol] + Mg [cytosol]. Mg2+-importing ATPase (EC 3.6.3.2, 7.2.2.m), no gene assigned.
- Mg [cytosol] ⇌ Mg [extracellular space]. magnesium transport in/out via permease (no H+) (EC 1.A.35.-.-), encoded by MODMU_RS06015.
- L-Proline [cytosol] ⇌ L-Proline [extracellular space]. EX_pro_L_e, encoded by MODMU_RS03960.
- H+ [extracellular space] + L-Proline [extracellular space] ⇌ H+ [cytosol] + L-Proline [cytosol]. L-proline transport in via proton symport, encoded by MODMU_RS03960.